De Novo Triacylglycerol Biosynthesis TG(i-24:0/a-21:0/14:0) (SMP0042917, PW043821)

Organism: Homo sapiens
Category: Metabolic

Description
A triglyceride (TG, triacylglycerol, TAG, or triacylglyceride) is an ester derived from glycerol and three fatty acids. Triglycerides are the main constituents of body fat in humans and other animals, as well as vegetable fat. They are also present in the blood to enable the bidirectional transference of adipose fat and blood glucose from the liver, and are a major component of human skin oils. (Wikipedia) De novo biosynthesis of triglycerides is also known as the phosphatidic acid pathway, and it is mainly associated with the liver and adipose tissue. All membrane-localized enzymes are coloured dark green in the image. First, dihydroxyacetone phosphate (or glycerone phosphate) from glycolysis is used by the cytosolic enzyme glycerol-3-phosphate dehydrogenase [NAD(+)] to synthesize sn-glycerol 3-phosphate. Second, the mitochondrial outer membrane enzyme glycerol-3-phosphate acyltransferase esterifies an acyl-group to the sn-1 position of sn-glycerol 3-phosphate to form 1-acyl-sn-glycerol 3-phosphate (lysophosphatidic acid or LPA). The next three steps are localized to the endoplasmic reticulum membrane. The enzyme 1-acyl-sn-glycerol-3-phosphate acyltransferase converts LPA into phosphatidic acid (1,2-diacyl-sn-glycerol 3-phosphate) by esterifying an acyl-group to the sn-2 position of the glycerol backbone. Next, magnesium-dependent phosphatidate phosphatase catalyzes the conversion of phosphatidic acid into diacylglycerol. Last, the enzyme diacylglycerol O-acyltransferase synthesizes triacylglycerol from diacylglycerol and a fatty acyl-CoA.

Proteins
Glycerol-3-phosphate acyltransferase 1, mitochondrial (GPAM, Q9HCL2); Glycerol-3-phosphate dehydrogenase [NAD(+)], cytoplasmic (GPD1, P21695); 1-acyl-sn-glycerol-3-phosphate acyltransferase alpha (AGPAT1, Q99943); Diacylglycerol O-acyltransferase 1 (DGAT1, O75907); Phosphatidate phosphatase LPIN1 (LPIN1, Q14693)

Metabolites
Anteisoheneicosanoyl-CoA; Coenzyme A; DG(i-24:0/a-21:0/0:0); Dihydroxyacetone phosphate; Glycerol 3-phosphate; Hydrogen Ion; Isotetracosanoyl-CoA; LPA(i-24:0/0:0); NAD; NADH; PA(i-24:0/a-21:0); Phosphate; TG(i-24:0/a-21:0/14:0); Tetradecanoyl-CoA; Water

Reactions
1. NADH + Dihydroxyacetone phosphate + Hydrogen Ion => NAD + Glycerol 3-phosphate; enzyme: Glycerol-3-phosphate dehydrogenase [NAD(+)], cytoplasmic (GPD1)
2. Isotetracosanoyl-CoA + Glycerol 3-phosphate => Coenzyme A + LPA(i-24:0/0:0); enzyme: Glycerol-3-phosphate acyltransferase 1, mitochondrial (GPAM)
3. Anteisoheneicosanoyl-CoA + LPA(i-24:0/0:0) => Coenzyme A + PA(i-24:0/a-21:0); enzyme: 1-acyl-sn-glycerol-3-phosphate acyltransferase alpha (AGPAT1)
4. PA(i-24:0/a-21:0) + Water => DG(i-24:0/a-21:0/0:0) + Phosphate; enzyme: Phosphatidate phosphatase LPIN1 (LPIN1)
5. DG(i-24:0/a-21:0/0:0) + Tetradecanoyl-CoA => Coenzyme A + TG(i-24:0/a-21:0/14:0); enzyme: Diacylglycerol O-acyltransferase 1 (DGAT1)

Linked pathways
Glycolysis via Dihydroxyacetone phosphate

References
PMID 18238778, PMID 21873652, PMID 16214399, PMID 8944226, PMID 24549054, PMID 7772607, PMID 14702039, PMID 17974005